Phospholipid Biosynthesis CL(14:0/18:1(9Z)/14:0/19:0cycw7) (SMP0633608)

Organism: Grimontia hollisae CIP 101886
Category: Metabolite Pathway / Metabolic
Propagated by homology from SMP0001063

Reactions among these elements
1. PG(14:0/19:0cycw7) + PG(14:0/18:1(9Z)) => Glycerol + CL(14:0/18:1(9Z)/14:0/19:0cycw7); catalyst: cardiolipin synthase
2. LysoPA(14:0/0:0) + Oleoyl-CoA => Coenzyme A + PA(14:0/18:1(9Z)); catalyst: 1-Acyl-sn-glycerol-3-phosphate acyltransferase
3. PA(14:0/18:1(9Z)) + Hydrogen Ion + Cytidine triphosphate => Pyrophosphate + CDP-DG(14:0/18:1(9Z)); catalyst: Phosphatidate cytidylyltransferase

Proteins
Glycerol-3-phosphate dehydrogenase [NAD(P)+]; 1-acyl-sn-glycerol-3-phosphate acyltransferase; Phosphatidate cytidylyltransferase; CDP-diacylglycerol--serine O-phosphatidyltransferase; Phosphatidylserine decarboxylase proenzyme; CDP-diacylglycerol--glycerol-3-phosphate 3-phosphatidyltransferase; Phosphatidylglycerophosphatase A; Cardiolipin synthase; Cardiolipin synthase A; Pyruvate dehydrogenase

Genes in the diagram
gpsA, VHA_001155, VHA_001975, VHA_003507, VHA_000327, psd, VHA_001244, VHA_001347, VHA_001755, VHA_002334, clsA

Metabolites
acyl-[acp] ; a holo-[acyl-carrier protein]; Carbon dioxide; CDP-DG(14:0/18:1(9Z)); CDP-DG(14:0/19:0cycw7); CL(14:0/18:1(9Z)/14:0/19:0cycw7); Coenzyme A; Cytidine monophosphate; Cytidine triphosphate; Dihydroxyacetone phosphate; diphosphate; Ethanolamine; Glycerol; Glycerol 3-phosphate; Hydrogen Ion; L-Serine; LysoPA(14:0/0:0); NADP; NADPH; Oleoyl-CoA; PA(14:0/18:1(9Z)); PE(14:0/18:1(9Z)); PG(14:0/18:1(9Z)); PG(14:0/19:0cycw7); PGP(14:0/19:0cycw7); Phosphate; PS(14:0/18:1(9Z)); Pyrophosphate; Tetradecanoyl-CoA ; Water

Summary
Phospholipids are membrane components in E. coli. The major phospholipids of E. coli are phosphatidylethanolamine, phosphatidylglycerol, and cardiolipin. All phospholipids contain sn-glycerol-3-phosphate esterified with fatty acids at the sn-1 and sn-2 positions. The reaction starts from a glycerone phosphate (dihydroxyacetone phosphate) produced in glycolysis. The glycerone phosphate is transformed into an sn-glycerol 3-phosphate (glycerol 3 phosphate) by NADPH-driven glycerol-3-phosphate dehydrogenase. sn-Glycerol 3-phosphate is transformed to a 1-acyl-sn-glycerol 3-phosphate (lysophosphatidic acid). This can be achieved by an sn-glycerol-3-phosphate acyltransferase that interacts either with a long-chain acyl-CoA or with an acyl-[acp]. The 1-acyl-sn-glycerol 3-phosphate is transformed into a 1,2-diacyl-sn-glycerol 3-phosphate (phosphatidic acid) through a 1-acylglycerol-3-phosphate O-acyltransferase. This compound is then converted into a CPD-diacylglycerol through a CTP phosphatidate cytididyltransferase. CPD-diacylglycerol can be transformed either into an L-1-phosphatidylserine or an L-1-phosphatidylglycerol-phosphate through a phosphatidylserine synthase or a phosphatidylglycerophosphate synthase, respectively. The L-1-phosphatidylserine transforms into L-1-phosphatidylethanolamine through a phosphatidylserine decarboxylase. On the other hand, L-1-phosphatidylglycerol-phosphate gets transformed into an L-1-phosphatidyl-glycerol through a phosphatidylglycerophosphatase. These 2 products combine to produce a cardiolipin and an ethanolamine. The L-1 phosphatidyl-glycerol can also interact with cardiolipin synthase resulting in a glycerol and a cardiolipin.